Phosphatidylinositol phosphate metabolism in Homo sapiens
Subsystem of Context-specific HBEC model from Recon3D via FASTCORE (MSBIDynamics/HMPV-Host-VBOF), a genome-scale metabolic model of Homo sapiens. It holds 34 reactions and 36 genes.

- 0.1 Dolichyl Phosphate D-Mannose, Human Liver Homolog + Glucosaminyl-Acylphosphatidylinositol => H+ + 0.1 Dolichyl Phosphate + Mannosyl-Glucosaminyl-Acylphosphatidylinositiol (H2) in the endoplasmic_reticulum. Glcn-Acylpi Mannosyltransferase, Endoplasmic Reticulum (EC 1.1.1.44), encoded by PIGM and PIGX. PMID 11226175, 15635094.
- Mannosyl-Glucosaminyl-Acylphosphatidylinositiol (H2) + Phosphatidylethanolamine => Diglyceride + Phosphoethanolaminyl-Mannosyl-Glucosylaminyl-Acylphosphatidylinositol (H5) in the endoplasmic_reticulum. H2 Phosphoethanolaminyl Transferase, Endoplasmic Reticulum (EC 3.5.4.16), encoded by PIGN or PIGN. PMID 10574991.
- 0.1 Dolichyl Phosphate D-Mannose, Human Liver Homolog + Phosphoethanolaminyl-Mannosyl-Glucosylaminyl-Acylphosphatidylinositol (H5) => H+ + (Mannosyl),(Phosphoethanolaminyl)-Mannosyl-Glucosylaminyl-Acylphosphatidylinositol (B) + 0.1 Dolichyl Phosphate in the endoplasmic_reticulum. H5 Mannosyltransferase, Endoplasmic Reticulum, encoded by PIGV. PMID 15623507.
- 0.1 Dolichyl Phosphate D-Mannose, Human Liver Homolog + (Mannosyl),(Phosphoethanolaminyl)-Mannosyl-Glucosylaminyl-Acylphosphatidylinositol (B) => H+ + 0.1 Dolichyl Phosphate + (Dimannosyl),(Phosphoethanolaminyl)-Mannosyl-Glucosylaminyl-Acylphosphatidylinositol (H6) in the endoplasmic_reticulum. B Mannosyltransferase, Endoplasmic Reticulum (EC 1.3.1.24), encoded by PIGB. PMID 8861954.
- (Dimannosyl),(Phosphoethanolaminyl)-Mannosyl-Glucosylaminyl-Acylphosphatidylinositol (H6) + Phosphatidylethanolamine => Diglyceride + (Phosphoethanolaminyl-Dimannosyl),(Phosphoethanolaminyl)-Mannosyl-Glucosaminyl-Acylphosphatidylinositol (H7) in the endoplasmic_reticulum. H6 Phosphoethanolaminyl Transferase, Endoplasmic Reticulum, encoded by (PIGO and PIGF) or (PIGO and PIGF) or (PIGF and PIGO) or (PIGO and PIGF). PMID 10781593, 8463218.
- 0.1 Dolichyl Phosphate D-Mannose, Human Liver Homolog + (Phosphoethanolaminyl-Dimannosyl),(Phosphoethanolaminyl)-Mannosyl-Glucosaminyl-Acylphosphatidylinositol (H7) => H+ + 0.1 Dolichyl Phosphate + ({[(Mannosyl),(Phosphoethanolaminyl)]-Dimannosyl},{Phosphoethanolaminyl})-Mannosyl-Glucosaminyl-Acylphosphatidylinositol (M4B) (Mem2Emgacpail Heparan Sulfate) in the endoplasmic_reticulum. H7 Mannosyltransferase, Endoplasmic Reticulum, encoded by PIGZ. PMID 15208306.
- ({[(Mannosyl),(Phosphoethanolaminyl)]-Dimannosyl},{Phosphoethanolaminyl})-Mannosyl-Glucosaminyl-Acylphosphatidylinositol (M4B) (Mem2Emgacpail Heparan Sulfate) + Glycophosphatidylinositol (Gpi)-Anchored Protein Precursor => Glycophosphatidylinositol (Gpi) Signal Sequence (C-Terminal Peptide) + ({[(mannosyl),(phosphoethanolaminyl)]-dimannosyl},{phosphoethanolaminyl})-mannosyl-glucosaminyl-acylphosphatidylinositol-Protein (M4B) in the endoplasmic_reticulum. M4B Transamidase, Endoplasmic Reticulum, encoded by PIGK and PIGU and GPAA1 and PIGS and PIGT. PMID 10727241, 11483512, 12802054, 15208306, 9356492, 9468317. EC 2.6.-.- NCD
- (Phosphoethanolaminyl-Dimannosyl),(Phosphoethanolaminyl)-Mannosyl-Glucosaminyl-Acylphosphatidylinositol (H7) + Glycophosphatidylinositol (Gpi)-Anchored Protein Precursor => Glycophosphatidylinositol (Gpi) Signal Sequence (C-Terminal Peptide) + (Phosphoethanolaminyl-Dimannosyl),(Phosphoethanolaminyl)-Mannosyl-Glucosaminyl-Acylphosphatidylinositol in the endoplasmic_reticulum. H7' Transamidase, Endoplasmic Reticulum, encoded by PIGK and GPAA1 and PIGU and PIGS and PIGT. PMID 10727241, 11483512, 12802054, 15632136, 9356492, 9468317. EC 2.6.-.- NCD
- H2O + (Phosphoethanolaminyl-Dimannosyl),(Phosphoethanolaminyl)-Mannosyl-Glucosaminyl-Acylphosphatidylinositol => H+ + Deacylated-(Phosphoethanolaminyl-Dimannosyl),(Phosphoethanolaminyl)-Mannosyl-Glucosaminyl-Acylphosphatidylinositol + Hexadecanoate (N-C16:0) in the endoplasmic_reticulum. Glycophosphatidylinositol (Gpi) Deacylase, Endoplasmic Reticulum (EC 6.3.5.2), encoded by PGAP1. PMID 14734546.
- 0.1 Dolichyl Phosphate D-Mannose, Human Liver Homolog + Mannosyl-Glucosaminyl-Acylphosphatidylinositiol (H2) => H+ + 0.1 Dolichyl Phosphate + Dimannosyl-Glucosaminyl-Acylphosphatidylinositol (H3) in the endoplasmic_reticulum. H2 Mannosyltransferase, Endoplasmic Reticulum, encoded by PIGV. PMID 15623507.
- Phosphatidylethanolamine + Dimannosyl-Glucosaminyl-Acylphosphatidylinositol (H3) => (Mannosyl),(Phosphoethanolaminyl)-Mannosyl-Glucosylaminyl-Acylphosphatidylinositol (B) + Diglyceride in the endoplasmic_reticulum. H3 Phosphoethanolaminyl Transferase, Endoplasmic Reticulum, encoded by PIGN or PIGN. PMID 10574991.
- 0.1 Dolichyl Phosphate D-Mannose, Human Liver Homolog + Dimannosyl-Glucosaminyl-Acylphosphatidylinositol (H3) => H+ + 0.1 Dolichyl Phosphate + Trimannosyl-Glucosaminyl-Acylphosphatidylinositol (H4) in the endoplasmic_reticulum. H3 Mannosyltransferase, Endoplasmic Reticulum, encoded by PIGB. PMID 8861954.
- Phosphatidylethanolamine + Trimannosyl-Glucosaminyl-Acylphosphatidylinositol (H4) => Diglyceride + Phosphoethanolaminyl-Trimannosyl-Glucosaminyl-Acylphosphatidylinositol (H6) in the endoplasmic_reticulum. H4 Phosphoethanolaminyl Transferase, Endoplasmic Reticulum, encoded by (PIGO and PIGF) or (PIGO and PIGF) or (PIGF and PIGO) or (PIGO and PIGF). PMID 10781593, 8463218.
- Phosphatidylethanolamine + Phosphoethanolaminyl-Trimannosyl-Glucosaminyl-Acylphosphatidylinositol (H6) => Diglyceride + (Phosphoethanolaminyl-Mannosyl),(Phosphoethanolaminyl)-Dimannosyl-Glucosaminyl-Acylphosphatidylinositol (H7) in the endoplasmic_reticulum. H6' Phosphoethanolaminyl Transferase, Endoplasmic Reticulum, encoded by (PIGF and PIGG) or (PIGF and PIGG). PMID 15632136.
- Phosphatidylethanolamine + (Phosphoethanolaminyl-Mannosyl),(Phosphoethanolaminyl)-Dimannosyl-Glucosaminyl-Acylphosphatidylinositol (H7) => Diglyceride + Gpi Heparan Sulfate in the endoplasmic_reticulum. H7' Phosphoethanolaminyl Transferase, Endoplasmic Reticulum, encoded by PIGN or PIGN. PMID 10574991.
- Gpi Heparan Sulfate + Glycophosphatidylinositol (Gpi)-Anchored Protein Precursor => Glycophosphatidylinositol (Gpi) Signal Sequence (C-Terminal Peptide) + {[(Prot-PE-Man),(PE)-Man],[PE]}-Man-GlcN-AcylPI in the endoplasmic_reticulum. H8 Transamidase, Endoplasmic Reticulum, encoded by PIGK and GPAA1 and PIGU and PIGS and PIGT. PMID 10727241, 11483512, 12802054, 15632136, 9356492, 9468317. EC 2.6.-.- NCD
- H2O + {[(Prot-PE-Man),(PE)-Man],[PE]}-Man-GlcN-AcylPI => H+ + Deacylated-Glycophosphatidylinositol (Gpi)-Anchored Protein + Hexadecanoate (N-C16:0) in the endoplasmic_reticulum. Glycophosphatidylinositol (Gpi) Deacylase, Endoplasmic Reticulum, encoded by PGAP1. PMID 14734546.
- Phosphatidylethanolamine + Phosphoethanolaminyl-Trimannosyl-Glucosaminyl-Acylphosphatidylinositol (H6) => Diglyceride + (Phosphoethanolaminyl-Dimannosyl),(Phosphoethanolaminyl)-Mannosyl-Glucosaminyl-Acylphosphatidylinositol (H7) in the endoplasmic_reticulum. H6' Phosphoethanolaminyl Transferase, Endoplasmic Reticulum, encoded by PIGN or PIGN. PMID 10574991.
- Phosphatidylethanolamine + Trimannosyl-Glucosaminyl-Acylphosphatidylinositol (H4) => (Dimannosyl),(Phosphoethanolaminyl)-Mannosyl-Glucosylaminyl-Acylphosphatidylinositol (H6) + Diglyceride in the endoplasmic_reticulum. H4 Phosphoethanolaminyl Transferase, Endoplasmic Reticulum, encoded by PIGN or PIGN. PMID 10574991.
- H2O + Phosphatidylinositol 4,5-Bisphosphate <=> Orthophosphate + 1-Phosphatidyl-1D-Myo-Inositol 5-Phosphate in the nucleus. Phosphatidylinositol-3,4-Bisphosphate 4-Phosphatase (EC 3.1.3.66), no gene assigned. PMID 11756679, 7556092, 7567999, 9295334, 9356448.
- H2O + 1-Phosphatidyl-1D-Myo-Inositol 5-Phosphate <=> 1-Phosphatidyl-1D-Myo-Inositol + Orthophosphate in the nucleus. Phosphatidylinositol-3,4,5-Trisphosphate 3-Phosphatase (EC 3.1.3.67), no gene assigned. PMID 7556092, 9367831.
- ATP + 1-Phosphatidyl-1D-Myo-Inositol 5-Phosphate => H+ + ADP + 1-Phosphatidyl-1D-Myo-Inositol 3,5-Bisphosphate in the nucleus. Phosphatidylinositol 3-Kinase (EC 2.7.1.137), encoded by PIK3C2A or PIK3C2B or PIK3C2G. PMID 10358929, 11493657, 9043658, 9211928.
- H2O + 1-Phosphatidyl-1D-Myo-Inositol 3,5-Bisphosphate <=> Orthophosphate + 1-Phosphatidyl-1D-Myo-Inositol 5-Phosphate in the cytoplasm. Phosphatidylinositol-3,4-Bisphosphate 4-Phosphatase (EC 3.1.3.66), encoded by MTMR3 or MTMR3 or MTMR3 or MTMR2. PMID 7556092. Recin 1 had irreversible version - PI35P3P - GPR from PI35P3P was added - May 2011 IT
- H2O + 1-Phosphatidyl-1D-Myo-Inositol 3-Phosphate <=> Orthophosphate + 1-Phosphatidyl-1D-Myo-Inositol in the cytoplasm. RE3270C, no gene assigned. PMID 7556092. IT - fixed proton
- 1-Phosphatidyl-1D-Myo-Inositol + Uridine-5'-Diphosphate-N-Acetyl-Alpha-D-Glucosamine => H+ + Uridine Diphosphate + 6-(N-Acetyl-Alpha-D-Glucosaminyl)-1-Phosphatidyl-1D-Myo-Inositol in the cytoplasm. Phosphatidylinositol N-Acetylglucosaminyltransferase (EC 2.4.1.198), encoded by (PIGC and PIGP and PIGH and PIGA and PIGQ and DPM2) or (PIGC and PIGP and PIGH and PIGQ and PIGA and DPM2) or (PIGP and PIGQ and PIGA and PIGH and PIGC and DPM2) or (PIGP and PIGA and PIGH and PIGQ and DPM2 and PIGC) or (PIGP and PIGQ and PIGA and PIGH and PIGC and DPM2) or (PIGC and PIGP and PIGQ and PIGA and PIGH and DPM2) or (PIGP and PIGQ and PIGA and PIGH and PIGC and DPM2) or (PIGP and PIGQ and PIGA and PIGH and DPM2 and PIGC) or (PIGP and PIGQ and PIGA and PIGH and PIGC and DPM2) or (PIGP and PIGA and PIGH and PIGQ and PIGC and DPM2) or (PIGP and PIGH and PIGQ and PIGA and DPM2 and PIGC) or (PIGC and PIGP and PIGQ and PIGA and PIGH and DPM2) or (PIGP and PIGQ and PIGA and PIGH and DPM2 and PIGC) or (PIGC and PIGP and PIGA and PIGH and PIGQ and DPM2) or (PIGP and PIGA and PIGH and PIGQ and DPM2 and PIGC) or (PIGP and PIGA and PIGH and PIGQ and DPM2 and PIGC) or (PIGC and PIGP and PIGQ and PIGA and PIGH and DPM2) or (PIGC and PIGP and PIGQ and PIGH and PIGA and DPM2) or (PIGC and PIGQ and PIGP and PIGA and PIGH and DPM2) or (PIGC and PIGQ and PIGP and PIGA and PIGH and DPM2) or (PIGP and PIGH and PIGA and PIGQ and DPM2 and PIGC) or (PIGP and PIGA and PIGH and PIGQ and DPM2 and PIGC) or (PIGC and PIGP and PIGH and PIGA and PIGQ and DPM2) or (PIGP and PIGQ and PIGH and PIGA and PIGC and DPM2) or (PIGC and PIGP and PIGQ and PIGH and PIGA and DPM2) or (PIGP and PIGQ and PIGA and PIGH and DPM2 and PIGC) or (PIGC and PIGP and PIGA and PIGH and PIGQ and DPM2) or (PIGP and PIGH and PIGA and PIGQ and PIGC and DPM2) or (PIGC and PIGP and PIGA and PIGH and PIGQ and DPM2) or (PIGC and PIGP and PIGQ and PIGA and PIGH and DPM2) or (PIGC and PIGP and PIGA and PIGH and PIGQ and DPM2) or (PIGC and PIGP and PIGQ and PIGA and PIGH and DPM2) or (PIGC and PIGP and PIGA and PIGQ and PIGH and DPM2) or (PIGP and PIGA and PIGQ and PIGH and DPM2 and PIGC) or (PIGP and PIGQ and PIGA and PIGH and DPM2 and PIGC) or (PIGP and PIGQ and PIGA and PIGH and DPM2 and PIGC) or (PIGP and PIGA and PIGH and PIGQ and PIGC and DPM2) or (PIGC and PIGP and PIGQ and PIGA and PIGH and DPM2) or (PIGP and PIGQ and PIGA and PIGH and DPM2 and PIGC) or (PIGP and PIGA and PIGQ and PIGH and PIGC and DPM2) or (PIGQ and PIGP and PIGA and PIGH and PIGC and DPM2) or (PIGC and PIGQ and PIGP and PIGA and PIGH and DPM2) or (PIGP and PIGA and PIGH and PIGQ and DPM2 and PIGC) or (PIGC and PIGQ and PIGP and PIGA and PIGH and DPM2) or (PIGC and PIGP and PIGQ and PIGA and PIGH and DPM2) or (PIGP and PIGA and PIGQ and PIGH and PIGC and DPM2) or (PIGC and PIGP and PIGQ and PIGA and PIGH and DPM2) or (PIGP and PIGH and PIGQ and PIGA and PIGC and DPM2) or (PIGC and PIGP and PIGQ and PIGA and PIGH and DPM2) or (PIGP and PIGC and PIGQ and PIGA and PIGH and DPM2) or (PIGP and PIGA and PIGH and PIGQ and DPM2 and PIGC) or (PIGP and PIGQ and PIGH and PIGA and PIGC and DPM2) or (PIGP and PIGA and PIGH and PIGQ and DPM2 and PIGC) or (PIGC and PIGP and PIGA and PIGH and PIGQ and DPM2) or (PIGQ and PIGP and PIGA and PIGH and PIGC and DPM2) or (PIGP and PIGQ and PIGA and PIGH and DPM2 and PIGC) or (PIGP and PIGH and PIGA and PIGQ and DPM2 and PIGC) or (PIGQ and PIGP and PIGA and PIGH and DPM2 and PIGC) or (PIGC and PIGP and PIGA and PIGH and PIGQ and DPM2) or (PIGC and PIGP and PIGQ and PIGA and PIGH and DPM2) or (PIGC and PIGP and PIGA and PIGH and PIGQ and DPM2) or (PIGC and PIGP and PIGH and PIGA and PIGQ and DPM2) or (PIGC and PIGP and PIGA and PIGQ and PIGH and DPM2) or (PIGP and PIGQ and PIGH and PIGA and DPM2 and PIGC) or (PIGQ and PIGP and PIGH and PIGA and PIGC and DPM2) or (PIGC and PIGP and PIGA and PIGQ and PIGH and DPM2) or (PIGC and PIGP and PIGQ and PIGH and PIGA and DPM2) or (PIGC and PIGP and PIGA and PIGH and PIGQ and DPM2) or (PIGC and PIGQ and PIGP and PIGA and PIGH and DPM2) or (PIGC and PIGP and PIGQ and PIGA and PIGH and DPM2) or (PIGP and PIGQ and PIGH and PIGA and DPM2 and PIGC) or (PIGC and PIGP and PIGA and PIGQ and PIGH and DPM2). PMID 10814524, 10907851, 11331941, 11418246, 12655644, 7680492, 8193350, 8407896, 8806613, 9325057, 9463366.
- H2O + 6-(N-Acetyl-Alpha-D-Glucosaminyl)-1-Phosphatidyl-1D-Myo-Inositol => Acetate + D-Glucosaminylphosphatidylinositol in the cytoplasm. N-Acetylglucosaminylphosphatidylinositol Deacetylase (EC 3.5.1.89), encoded by PIGL. PMID 10085243, 14742432.
- D-Glucosaminylphosphatidylinositol + Palmitoyl Coenzyme A (N-C16:0 Coenzyme A) => CoA + Glucosaminyl-Acylphosphatidylinositol in the cytoplasm. Glucosaminylphosphatidyl Inositol Acetyltransferase, encoded by PIGW. PMID 14517336. EC 2.3.-.- NCD
- H2O + 1-Phosphatidyl-1D-Myo-Inositol <=> H+ + Phosphatidate + Myo-Inositol in the cytoplasm. Phospholipase D (EC 3.1.4.4), encoded by PLD2. PMID 3135804.
- ATP + 1-Phosphatidyl-1D-Myo-Inositol => ADP + H+ + 1-Phosphatidyl-1D-Myo-Inositol 5-Phosphate in the endoplasmic_reticulum. 1-Phosphatidylinositol-4-Phosphate 5-Kinase (EC 2.7.1.68), encoded by PIP4K2A or PIP4K2B or PIP4K2C. PMID 10231032, 10358929, 11493657, 9211928.
- H2O + 1-Phosphatidyl-1D-Myo-Inositol 5-Phosphate <=> Orthophosphate + 1-Phosphatidyl-1D-Myo-Inositol in the endoplasmic_reticulum. Phosphatidylinositol-3,4,5-Trisphosphate 3-Phosphatase (EC 3.1.3.67), encoded by TPTE2. PMID 7556092, 9367831.
- H2O + Phosphatidylinositol 4,5-Bisphosphate <=> Orthophosphate + 1-Phosphatidyl-1D-Myo-Inositol 5-Phosphate in the mitochondrion. Phosphatidylinositol-3,4-Bisphosphate 4-Phosphatase (EC 3.1.3.66), encoded by OXSM. PMID 11756679, 7556092, 7567999, 9295334, 9356448.
- ATP + 1-Phosphatidyl-1D-Myo-Inositol 5-Phosphate => H+ + ADP + Phosphatidylinositol 4,5-Bisphosphate in the mitochondrion. 1-Phosphatidylinositol 4-Kinase (EC 2.7.1.67), encoded by PI4KA or PI4KB. PMID 10358929, 11493657, 7961848, 9211928.
- ATP + 1-Phosphatidyl-1D-Myo-Inositol 3,5-Bisphosphate => ADP + H+ + 1-Phosphatidyl-1D-Myo-Inositol 3,4,5-Trisphosphate in the endoplasmic_reticulum. 1-Phosphatidylinositol-4-Phosphate 5-Kinase (EC 2.7.1.68), encoded by PIP4K2A or PIP4K2B or PIP4K2C. PMID 10231032, 10358929, 11493657, 9211928. IT - fixed proton
- H2O + 1-Phosphatidyl-1D-Myo-Inositol 3,4,5-Trisphosphate <=> Orthophosphate + 1-Phosphatidyl-1D-Myo-Inositol 3,5-Bisphosphate in the endoplasmic_reticulum. Phosphatidylinositol-3,4,5-Trisphosphate 3-Phosphatase (EC 3.1.3.67), encoded by TPTE2. PMID 7556092. IT - fixed proton